Pyrimidine metabolism in Lactiplantibacillus plantarum
Subsystem of Lactobacillus plantarum strain I61 (Tjmoutinho/Lactobacillus), a genome-scale metabolic model of Lactiplantibacillus plantarum. It holds 43 reactions and 44 genes.
The model file names no subsystems; reactions are grouped by the subsystem or pathway that their identifiers have in BiGG, VMH, KEGG or MetaCyc, so a group may be only a fragment of its pathway.

1. ATP:CMP phosphotransferase, EC 2.7.4.14, 2.7.4.25
   ATP + CMP + H+ ⇌ ADP + CDP  (cytosol)
   Genes: 1590_._324_._peg_._1051

2. 2'-Deoxycytidine diphosphate:oxidized-thioredoxin 2'-oxidoreductase, EC 1.17.4.1
   CDP + trdrd → H2O + dCDP + trdox  (cytosol)
   Genes: (1590_._324_._peg_._1524 or 1590_._324_._peg_._2918) and (1590_._324_._peg_._2915 or 1590_._324_._peg_._2916 or 1590_._324_._peg_._808) and (1590_._324_._peg_._2917 or 1590_._324_._peg_._809)

3. ATP:dCDP phosphotransferase, EC 2.7.4.6
   ATP + dCDP ⇌ ADP + dCTP  (cytosol)
   Genes: 1590_._324_._peg_._1719

4. ATP:dCMP phosphotransferase, EC 2.7.4.14, 2.7.4.25
   ATP + H+ + dCMP ⇌ ADP + dCDP  (cytosol)
   Genes: 1590_._324_._peg_._1051

5. NADPH:oxidized-thioredoxin oxidoreductase, EC 1.6.4.5, 1.8.1.9
   NADPH + H+ + trdox ⇌ NADP + trdrd  (cytosol)
   Genes: 1590_._324_._peg_._1596 or 1590_._324_._peg_._874

6. 2'-Deoxyuridine 5'-triphosphate:oxydized-thioredoxin 2'-oxidoreductase, EC 1.17.4.2
   CTP + trdrd → H2O + dCTP + trdox  (cytosol)
   Genes: 1590_._324_._peg_._1075

7. 2'-Deoxyuridine 5'-triphosphate:oxydized-thioredoxin 2'-oxidoreductase, EC 1.17.4.2
   UTP + trdrd → H2O + dUTP + trdox  (cytosol)
   Genes: 1590_._324_._peg_._1075

8. ATP:dUDP phosphotransferase, EC 2.7.4.6
   ATP + dUDP ⇌ ADP + dUTP  (cytosol)
   Genes: 1590_._324_._peg_._1719

9. dUTP nucleotidohydrolase, EC 3.6.1.19, 3.6.1.23
   H2O + dUTP → PPi + 2 H+ + dUMP  (cytosol)
   Genes: 1590_._324_._peg_._786 or 1590_._324_._peg_._744

10. ATP:deoxyuridine 5'-phosphotransferase, EC 2.7.1.21
   ATP + Deoxyuridine ⇌ ADP + H+ + dUMP  (cytosol)
   Genes: 1590_._324_._peg_._2462

11. ATP:dUMP phosphotransferase, EC 2.7.4.4, 2.7.4.9
   ATP + H+ + dUMP ⇌ ADP + dUDP  (cytosol)
   Genes: 1590_._324_._peg_._189

12. 5,10-Methylenetetrahydrofolate:dUMP C-methyltransferase, EC 2.1.1.45
   5-10-Methylenetetrahydrofolate + dUMP → dTMP + Dihydrofolate  (cytosol)
   Genes: 1590_._324_._peg_._1062

13. ATP:thymidine 5'-phosphotransferase, EC 2.7.1.21
   ATP + Thymidine ⇌ ADP + H+ + dTMP  (cytosol)
   Genes: 1590_._324_._peg_._2462

14. ATP:dTMP phosphotransferase, EC 2.7.4.12, 2.7.4.13, 2.7.4.9
   ATP + H+ + dTMP ⇌ ADP + dTDP  (cytosol)
   Genes: 1590_._324_._peg_._817

15. ATP:dTDP phosphotransferase, EC 2.7.4.6
   ATP + dTDP ⇌ ADP + TTP  (cytosol)
   Genes: 1590_._324_._peg_._1719

16. 2'-Deoxyuridine 5'-diphosphate:oxidized-thioredoxin 2'-oxidoreductase, EC 1.17.4.1
   UDP + trdrd → H2O + dUDP + trdox  (cytosol)
   Genes: (1590_._324_._peg_._1524 or 1590_._324_._peg_._2918) and (1590_._324_._peg_._2915 or 1590_._324_._peg_._2916 or 1590_._324_._peg_._808) and (1590_._324_._peg_._2917 or 1590_._324_._peg_._809)

17. ATP:CDP phosphotransferase, EC 2.7.4.6
   ATP + CDP ⇌ ADP + CTP  (cytosol)
   Genes: 1590_._324_._peg_._1719

18. UTP:ammonia ligase(ADP-forming), EC 6.3.4.2
   ATP + NH3 + UTP ⇌ ADP + Phosphate + CTP + 2 H+  (cytosol)
   Genes: 1590_._324_._peg_._2227 or 1590_._324_._peg_._887

19. dCMP aminohydrolase, EC 3.5.4.12
   H2O + H+ + dCMP → NH3 + dUMP  (cytosol)
   Genes: 1590_._324_._peg_._1288

20. Orotidine-5'-phosphate:diphosphate phospho-alpha-D-ribosyl-transferase, EC 2.4.2.10
   PRPP + Orotate → PPi + H+ + Orotidylic acid  (cytosol)
   Genes: 1590_._324_._peg_._1975 or 1590_._324_._peg_._1954

21. orotidine-5'-phosphate carboxy-lyase (UMP-forming), EC 4.1.1.23
   H+ + Orotidylic acid → CO2 + UMP  (cytosol)
   Genes: 1590_._324_._peg_._1974

22. GTP:uridine 5'-phosphotransferase, EC 2.7.1.48
   GTP + Uridine ⇌ GDP + H+ + UMP  (cytosol)
   Genes: 1590_._324_._peg_._142

23. ATP:UMP phosphotransferase, EC 2.7.4.14, 2.7.4.22, 2.7.4.4
   ATP + H+ + UMP ⇌ ADP + UDP  (cytosol)
   Genes: 1590_._324_._peg_._1424 or 1590_._324_._peg_._189

24. ATP:uridine 5'-phosphotransferase, EC 2.7.1.48
   ATP + Uridine ⇌ ADP + H+ + UMP  (cytosol)
   Genes: 1590_._324_._peg_._142

25. ITP:uridine 5'-phosphotransferase, EC 2.7.1.48
   ITP + Uridine ⇌ H+ + IDP + UMP  (cytosol)
   Genes: 1590_._324_._peg_._142

26. ITP:cytidine 5'-phosphotransferase, EC 2.7.1.48
   ITP + Cytidine ⇌ CMP + H+ + IDP  (cytosol)
   Genes: 1590_._324_._peg_._1051

27. (S)-Dihydroorotate amidohydrolase, EC 3.5.2.3
   H2O + S-Dihydroorotate ⇌ H+ + N-Carbamoyl-L-aspartate  (cytosol)
   Genes: 1590_._324_._peg_._1970

28. GTP:cytidine 5'-phosphotransferase, EC 2.7.1.-, 2.7.1.48
   GTP + Cytidine ⇌ GDP + CMP + H+  (cytosol)
   Genes: 1590_._324_._peg_._142

29. 2',3'-Cyclic CMP 3'-nucleotidohydrolase, EC 3.1.4.16
   H2O + 2',3'-Cyclic CMP → H+ + 3'-CMP  (cytosol)
   Genes: 1590_._324_._peg_._750

30. 5,6-Dihydrouracil:NAD+ oxidoreductase, EC 1.3.1.1
   NAD + Hydrouracil ⇌ NADH + H+ + Uracil  (cytosol)
   Genes: 1590_._324_._peg_._938

31. uracil hydro-lyase (adding D-ribose 5-phosphate;pseudouridine-5'-phosphate-forming), EC 3.2.-.-, 4.2.1.70
   Uracil + ribose-5-phosphate → H2O + Pseudouridine 5'-phosphate  (cytosol)
   Genes: 1590_._324_._peg_._1046 and 1590_._324_._peg_._2583 and 1590_._324_._peg_._339

32. UMP:diphosphate phospho-alpha-D-ribosyltransferase, EC 2.4.2.9
   Uracil + PRPP → PPi + H+ + UMP  (cytosol)
   Genes: (1590_._324_._peg_._1968 or 1590_._324_._peg_._340) and 1590_._324_._peg_._2457

33. Uridine:phosphate alpha-D-ribosyltransferase, EC 2.4.2.2, 2.4.2.3
   Phosphate + Uridine ⇌ Uracil + Ribose 1-phosphate  (cytosol)
   Genes: 1590_._324_._peg_._519

34. 2',3'-Cyclic UMP 3'-nucleotidohydrolase, EC 3.1.4.16
   H2O + 2',3'-Cyclic UMP → H+ + 3'-UMP  (cytosol)
   Genes: 1590_._324_._peg_._750

35. hydrogen-carbonate:L-glutamine amido-ligase (ADP-forming, carbamate-phosphorylating), EC 6.3.5.5
   H2O + 2 ATP + L-Glutamine + H2CO3 → 2 ADP + Phosphate + L-Glutamate + 2 H+ + Carbamoylphosphate  (cytosol)
   Genes: (1590_._324_._peg_._1971 or 1590_._324_._peg_._3168 or 1590_._324_._peg_._341) and (1590_._324_._peg_._1972 or 1590_._324_._peg_._3167 or 1590_._324_._peg_._342)

36. Carbamoyl-phosphate:L-aspartate carbamoyltransferase, EC 2.1.3.2
   L-Aspartate + Carbamoylphosphate → Phosphate + H+ + N-Carbamoyl-L-aspartate  (cytosol)
   Genes: 1590_._324_._peg_._1969

37. ATP:cytidine 5'-phosphotransferase, EC 2.7.1.-, 2.7.1.213, 2.7.1.48
   ATP + Cytidine ⇌ ADP + CMP + H+  (cytosol)
   Genes: 1590_._324_._peg_._142

38. Deoxycytidine aminohydrolase, EC 3.5.4.14, 3.5.4.5
   H2O + H+ + Deoxycytidine → NH3 + Deoxyuridine  (cytosol)
   Genes: 1590_._324_._peg_._177

39. Cytidine aminohydrolase, EC 3.5.4.5
   H2O + H+ + Cytidine → NH3 + Uridine  (cytosol)
   Genes: 1590_._324_._peg_._177

40. 5,6-Dihydrothymine:NAD+ oxidoreductase, EC 1.3.1.1
   NAD + Dihydrothymine ⇌ NADH + H+ + Thymine  (cytosol)
   Genes: 1590_._324_._peg_._938

41. ATP:UDP phosphotransferase, EC 2.7.4.6
   ATP + UDP ⇌ ADP + UTP  (cytosol)
   Genes: 1590_._324_._peg_._1719

42. UTP:L-glutamine amido-ligase (ADP-forming), EC 6.3.4.2
   H2O + ATP + L-Glutamine + UTP → ADP + Phosphate + L-Glutamate + CTP + 2 H+  (cytosol)
   Genes: 1590_._324_._peg_._2227 or 1590_._324_._peg_._887

43. UTP:cytidine 5'-phosphotransferase, EC 2.7.1.48
   UTP + Cytidine ⇌ UDP + CMP + H+  (cytosol)
   Genes: 1590_._324_._peg_._142

Genes: 1590_._324_._peg_._1051, 1590_._324_._peg_._1719, 1590_._324_._peg_._1075, 1590_._324_._peg_._1974, 1590_._324_._peg_._1288, 1590_._324_._peg_._1975, 1590_._324_._peg_._1954, 1590_._324_._peg_._1970, 1590_._324_._peg_._142, 1590_._324_._peg_._750, 1590_._324_._peg_._2462, 1590_._324_._peg_._938, 1590_._324_._peg_._1046, 1590_._324_._peg_._2583, 1590_._324_._peg_._339, 1590_._324_._peg_._1968, 1590_._324_._peg_._340, 1590_._324_._peg_._2457, 1590_._324_._peg_._2227, 1590_._324_._peg_._887, 1590_._324_._peg_._1969, 1590_._324_._peg_._1971, 1590_._324_._peg_._3168, 1590_._324_._peg_._341, 1590_._324_._peg_._1972, 1590_._324_._peg_._3167, 1590_._324_._peg_._342, 1590_._324_._peg_._519, 1590_._324_._peg_._189, 1590_._324_._peg_._177, 1590_._324_._peg_._1524, 1590_._324_._peg_._2918, 1590_._324_._peg_._2915, 1590_._324_._peg_._2916, 1590_._324_._peg_._808, 1590_._324_._peg_._2917, 1590_._324_._peg_._809, 1590_._324_._peg_._1424, 1590_._324_._peg_._786, 1590_._324_._peg_._744, 1590_._324_._peg_._817, 1590_._324_._peg_._1596, 1590_._324_._peg_._874, 1590_._324_._peg_._1062